Lreu_LR12 (Lactobacillus_reuteri_MM41A_GEM): Nucleotide Salvage Pathway
Organism: Limosilactobacillus reuteri
79 reactions and 72 genes.
The model file names no subsystems; reactions are grouped by the subsystem or pathway that their identifiers have in BiGG, VMH, KEGG or MetaCyc, so a group may be only a fragment of its pathway.

- AMP + ATP ⇌ 2 ADP in the cytosol. Adenylate kinase (EC 2.7.4.3), encoded by DKZ23_00755.
- AMP + GTP ⇌ ADP + GDP in the cytosol. Adentylate kinase (GTP) (EC 2.7.4.10, 2.7.4.4), encoded by DKZ23_00755.
- AMP + ITP ⇌ ADP + IDP in the cytosol. Adentylate kinase (ITP), encoded by DKZ23_00755.
- ADPribose + H2O → AMP + 2 H+ + Alpha-D-Ribose 5-phosphate in the cytosol. ADPribose diphosphatase (EC 3.6.1.13), encoded by (DKZ23_00360 or LLMG_RS10755_missing) or (lp_1790_missing or lp_2762_missing or DKZ23_00360).
- 2 ATP + H+ → P1,P4-Bis(5'-adenosyl) tetraphosphate + Diphosphate in the cytosol. Ap4A synthetase (EC 2.7.7.-), encoded by DKZ23_04640.
- P1,P4-Bis(5'-adenosyl) tetraphosphate + H2O → 2 ADP + 2 H+ in the cytosol. bis(5'-nucleosyl)-tetraphosphatase (EC 3.6.1.41), encoded by DKZ23_01465.
- Cytosine + H2O + H+ → Ammonium + Uracil in the cytosol. Cytosine deaminase (EC 3.5.4.1), encoded by DKZ23_02325.
- 5,6-dihydrouracil + NAD+ ⇌ H+ + NADH + Uracil in the cytosol. Dihydrouracil dehydrogenase (NAD) (EC 1.3.1.1), encoded by DKZ23_06835 and DKZ23_06840.
- Deoxyuridine + Phosphate ⇌ 2-Deoxy-D-ribose 1-phosphate + Uracil in the cytosol. Deoxyuridine phosphorylase (EC 2.4.2.1, 2.4.2.2, 2.4.2.3, 2.4.2.4), encoded by DKZ23_08850 or (DKZ23_01750 or DKZ23_01745).
- Deoxyadenosine + Phosphate ⇌ 2-Deoxy-D-ribose 1-phosphate + Adenine in the cytosol. Purine-nucleoside phosphorylase (Deoxyadenosine) (EC 2.4.2.1), encoded by DKZ23_01745.
- Deoxyguanosine + Phosphate ⇌ 2-Deoxy-D-ribose 1-phosphate + Guanine in the cytosol. Purine-nucleoside phosphorylase (Deoxyguanosine) (EC 2.4.2.1, 2.4.2.4), encoded by b2407_missing or DKZ23_01745.
- Deoxyinosine + Phosphate ⇌ 2-Deoxy-D-ribose 1-phosphate + Hypoxanthine in the cytosol. Purine-nucleoside phosphorylase (Deoxyinosine) (EC 2.4.2.1, 2.4.2.4), encoded by DKZ23_01745 or b2407_missing.
- Phosphate + Thymidine ⇌ 2-Deoxy-D-ribose 1-phosphate + Thymine in the cytosol. Thymidine phosphorylase (EC 2.4.2.2, 2.4.2.4), encoded by DKZ23_01750.
- Hypoxanthine + 5-Phospho-alpha-D-ribose 1-diphosphate → IMP + Diphosphate in the cytosol. Hypoxanthine phosphoribosyltransferase (Hypoxanthine) (EC 2.4.2.8), encoded by ((LLMG_RS05050_missing or DKZ23_04620) or (b0238_missing or DKZ23_04620)) or (DKZ23_04620 or LAR_RS10150_missing).
- Inosine + Phosphate ⇌ Hypoxanthine + Alpha-D-Ribose 1-phosphate in the cytosol. Purine-nucleoside phosphorylase (Inosine) (EC 2.4.2.1, 2.4.2.15), encoded by b2407_missing or DKZ23_01745.
- Adenosine + Phosphate ⇌ Adenine + Alpha-D-Ribose 1-phosphate in the cytosol. Purine-nucleoside phosphorylase (Adenosine) (EC 2.4.2.1), encoded by DKZ23_01745.
- Adenine + 5-Phospho-alpha-D-ribose 1-diphosphate → AMP + Diphosphate in the cytosol. Adenine phosphoribosyltransferase (EC 2.4.2.7, 2.4.2.8), encoded by DKZ23_09050 or (DKZ23_04620 or LAR_RS10150_missing).
- Guanosine + Phosphate ⇌ Guanine + Alpha-D-Ribose 1-phosphate in the cytosol. Purine-nucleoside phosphorylase (Guanosine) (EC 2.4.2.1, 2.4.2.15), encoded by b2407_missing or DKZ23_01745.
- Guanine + 5-Phospho-alpha-D-ribose 1-diphosphate → GMP + Diphosphate in the cytosol. Guanine phosphoribosyltransferase (EC 2.4.2.22, 2.4.2.7, 2.4.2.8), encoded by ((LLMG_RS05050_missing or DKZ23_04620) or (DKZ23_04620 or b0238_missing)) or (DKZ23_04620 or LAR_RS10150_missing).
- ATP + GMP ⇌ ADP + GDP in the cytosol. Guanylate kinase (GMP:ATP) (EC 2.7.4.8), encoded by DKZ23_01390 or DKZ23_07890.
- GMP + H2O → Guanosine + Phosphate in the cytosol. 5'-nucleotidase (GMP) (EC 3.1.3.5), encoded by b2361_missing or b2744_missing or b3399_missing or DKZ23_09290.
- Phosphate + Xanthosine ⇌ Alpha-D-Ribose 1-phosphate + Xanthine in the cytosol. Purine-nucleoside phosphorylase (Xanthosine) (EC 2.4.2.-, 2.4.2.1), encoded by DKZ23_01745.
- Phosphate + Uridine ⇌ Alpha-D-Ribose 1-phosphate + Uracil in the cytosol. Pyrimidine-nucleoside phosphorylase (uracil) (EC 2.4.2.2, 2.4.2.3), encoded by DKZ23_08850 or DKZ23_01750.
- 5-Phospho-alpha-D-ribose 1-diphosphate + Uracil → Diphosphate + UMP in the cytosol. Uracil phosphoribosyltransferase (EC 2.4.2.9), encoded by DKZ23_01115.
- H2O + UMP → Phosphate + Uridine in the cytosol. 5'-nucleotidase (UMP) (EC 3.1.3.5), encoded by b4374_missing or b2744_missing or DKZ23_09290.
- ATP + Uridine → ADP + H+ + UMP in the cytosol. Uridine kinase  ATPUridine (EC 2.7.1.213, 2.7.1.48), encoded by DKZ23_07515.
- ATP + UMP → ADP + UDP in the cytosol. UMP kinase (EC 2.7.4.14, 2.7.4.22, 2.7.4.4), encoded by DKZ23_07730 or DKZ23_00545.
- GTP + Uridine → GDP + H+ + UMP in the cytosol. Uridine kinase (GTP:Uridine) (EC 2.7.1.48), encoded by DKZ23_07515.
- 5-Phospho-alpha-D-ribose 1-diphosphate + Xanthine → Diphosphate + Xanthosine 5'-phosphate in the cytosol. Xanthine phosphoribosyltransferase (EC 2.4.2.22, 2.4.2.8), encoded by DKZ23_00830.
- ATP + CMP ⇌ ADP + CDP in the cytosol. Cytidylate kinase (CMP) (EC 2.7.4.14, 2.7.4.25), encoded by DKZ23_07730.
- ATP + CDP ⇌ ADP + CTP in the cytosol. Nucleoside-diphosphate kinase (ATP:CDP) (EC 2.7.4.6), encoded by DKZ23_06535 or (DKZ23_03645 or DKZ23_00755).
- CTP + H2O → CDP + H+ + Phosphate in the cytosol. Nucleoside-triphosphatase (CTP) (EC 3.6.1.15, 3.6.1.5), encoded by DKZ23_01430.
- CDP + Reduced thioredoxin → DCDP + H2O + Oxidized thioredoxin in the cytosol. Ribonucleoside-diphosphate reductase (CDP) (EC 1.17.4.1), encoded by DKZ23_09275 and DKZ23_09270.
- ATP + DCMP ⇌ ADP + DCDP in the cytosol. Cytidylate kinase (dCMP) (EC 2.7.4.13, 2.7.4.14, 2.7.4.25), encoded by DKZ23_07730.
- ATP + DCDP ⇌ ADP + DCTP in the cytosol. Nucleoside-diphosphate kinase (ATP:dCDP) (EC 2.7.4.6), encoded by DKZ23_00755 or DKZ23_03645.
- CDP + Glutaredoxin (reduced) → DCDP + Glutaredoxin (oxidized) + H2O in the cytosol. Ribonucleoside-diphosphate reductase (CDP) (glutaredoxin), encoded by (DKZ23_09270 and DKZ23_09275 and b1064_missing) or (b0849_missing and DKZ23_09270 and DKZ23_09275) or (DKZ23_09270 and DKZ23_09275 and b3610_missing) or (DKZ23_09270 and DKZ23_09275 and b1654_missing).
- CTP + Reduced thioredoxin → DCTP + H2O + Oxidized thioredoxin in the cytosol. Ribonucleoside triphosphate reductase  CTP (EC 1.17.4.2), encoded by ((LLMG_RS07755_missing or DKZ23_08050) or (DKZ23_08485 or DKZ23_08050)) or (DKZ23_08050 or DKZ23_01990 or DKZ23_08485).
- CTP + 2 Flavodoxin reduced + 2 H+ → DCTP + 2 Flavodoxin semi oxidized + H2O in the cytosol. Ribonucleoside-triphosphate reductase (CTP) (flavodoxin), encoded by (b2895_missing and DKZ23_08050) or (DKZ23_08050 and b3924_missing and b0684_missing and DKZ23_08045) or (DKZ23_08050 and b3924_missing and b2895_missing and DKZ23_08045) or (b0684_missing and DKZ23_08050).
- Deoxyadenosine + H2O + H+ → Deoxyinosine + Ammonium in the cytosol. Deoxyadenosine deaminase (EC 3.5.4.4), encoded by DKZ23_02325.
- ATP + DAMP ⇌ ADP + DADP in the cytosol. Deoxyadenylate kinase (EC 2.7.4.11, 2.7.4.13, 2.7.4.3), encoded by DKZ23_00755.
- ATP + DADP ⇌ ADP + DATP in the cytosol. Nucleoside-diphosphate kinase (ATP:dADP) (EC 2.7.4.6), encoded by DKZ23_00755 or DKZ23_03645.
- Deoxycytidine + H2O + H+ → Deoxyuridine + Ammonium in the cytosol. deoxycytidine deaminase (EC 3.5.4.5), encoded by DKZ23_02565.
- ATP + Deoxyuridine → ADP + DUMP + H+ in the cytosol. Deoxyuridine kinase (ATP:Deoxyuridine) (EC 2.7.1.145, 2.7.1.21), encoded by DKZ23_01140.
- DUMP + 5,10-Methylenetetrahydrofolate → 7,8-Dihydrofolate + DTMP in the cytosol. Thymidylate synthase (EC 2.1.1.45), encoded by DKZ23_08070.
- ATP + DTMP ⇌ ADP + DTDP in the cytosol. DTMP kinase (EC 2.7.4.12, 2.7.4.13, 2.7.4.9), encoded by DKZ23_02295.
- ATP + DTDP ⇌ ADP + DTTP in the cytosol. Nucleoside-diphosphate kinase (ATP:dTDP) (EC 2.7.4.6), encoded by DKZ23_00755 or DKZ23_03645.
- ATP + DUMP → ADP + DUDP in the cytosol. Uridylate kinase (dUMP) (EC 2.7.4.13, 2.7.4.4, 2.7.4.9), encoded by DKZ23_00545 or DKZ23_07730.
- ATP + DUDP ⇌ ADP + DUTP in the cytosol. Nucleoside-diphosphate kinase (ATP:dUDP) (EC 2.7.4.6), encoded by DKZ23_00755 or DKZ23_03645.
- DUTP + H2O → DUMP + H+ + Diphosphate in the cytosol. DUTP diphosphatase (EC 3.6.1.-, 3.6.1.23, 3.6.1.9), encoded by LLMG_RS04195_missing or DKZ23_04145.
- ATP + DGMP ⇌ ADP + DGDP in the cytosol. Deoxyguanylate kinase (dGMP:ATP) (EC 2.7.4.12, 2.7.4.13, 2.7.4.8), encoded by DKZ23_01390.
- ATP + DGDP ⇌ ADP + DGTP in the cytosol. Nucleoside-diphosphate kinase (ATP:dGDP) (EC 2.7.4.6), encoded by DKZ23_00755 or DKZ23_03645.
- H+ + Malonate semialdehyde + NADPH → 3-Hydroxypropanoate + NADP+ in the cytosol. Malonic semialdehyde reductase (EC 1.1.1.-, 1.1.1.298), encoded by b1008_missing or DKZ23_05910.
- ATP + GDP ⇌ ADP + GTP in the cytosol. Nucleoside-diphosphate kinase (ATP:GDP) (EC 2.7.4.6), encoded by DKZ23_06535 or (DKZ23_00755 or DKZ23_03645).
- ATP + UDP ⇌ ADP + UTP in the cytosol. Nucleoside-diphosphate kinase (ATP:UDP) (EC 2.7.4.6), encoded by DKZ23_00755 or DKZ23_03645.
- Reduced thioredoxin + UTP → DUTP + H2O + Oxidized thioredoxin in the cytosol. Ribonucleoside triphosphate reductase  UTP (EC 1.17.4.2), encoded by ((LLMG_RS07755_missing or DKZ23_08050) or (DKZ23_08485 or DKZ23_08050)) or (DKZ23_08050 or DKZ23_01990 or DKZ23_08485).
- 2 Flavodoxin reduced + 2 H+ + UTP → DUTP + 2 Flavodoxin semi oxidized + H2O in the cytosol. Ribonucleoside-triphosphate reductase (UTP) (flavodoxin), encoded by (b0684_missing and DKZ23_08050) or (DKZ23_08050 and b3924_missing and b0684_missing and DKZ23_08045) or (DKZ23_08050 and b3924_missing and b2895_missing and DKZ23_08045) or (b2895_missing and DKZ23_08050).
- ATP + H+ + Nicotinate D-ribonucleotide → Deamino-NAD+ + Diphosphate in the cytosol. Nicotinate-nucleotide adenylyltransferase (EC 2.7.7.1, 2.7.7.18), encoded by LLMG_RS01240_missing or DKZ23_03005.
- CMP + H2O → Cytidine + Phosphate in the cytosol. 5'-nucleotidase (CMP) (EC 3.1.3.5, 3.1.3.91), encoded by b2744_missing or DKZ23_09290.
- Cytidine + H2O + H+ → Ammonium + Uridine in the cytosol. cytidine deaminase (EC 3.5.4.5), encoded by DKZ23_02565.
- ATP + Cytidine → ADP + CMP + H+ in the cytosol. ATP:cytidine 5'-phosphotransferase (EC 2.7.1.213, 2.7.1.48), encoded by DKZ23_07515.
- Cytidine + GTP → CMP + GDP + H+ in the cytosol. Cytidine kinase (GTP) (EC 2.7.1.213, 2.7.1.48), encoded by DKZ23_07515.
- AMP + H2O → Adenosine + Phosphate in the cytosol. 5'-nucleotidase (AMP) (EC 3.1.3.5), encoded by b3399_missing or b2744_missing or b2361_missing or DKZ23_09290.
- Adenosine + H2O + H+ → Inosine + Ammonium in the cytosol. Adenosine deaminase (EC 3.5.4.4), encoded by DKZ23_02325 or LLMG_RS01565_missing.
- H2O + Inosine → Hypoxanthine + D-Ribose in the cytosol. Inosine hydrolase (EC 3.2.2.1, 3.2.2.2, 3.2.2.8), encoded by DKZ23_10165 or lp_2825_missing or DKZ23_01805.
- Adenosine + ATP → ADP + AMP + H+ in the cytosol. Adenosine kinase (EC 2.7.1.20, 2.7.1.74), encoded by DKZ23_00755.
- H2O + ITP → H+ + IDP + Phosphate in the cytosol. Nucleoside-triphosphatase (ITP) (EC 3.6.1.-, 3.6.1.5), encoded by DKZ23_01430 or b4394_missing.
- GTP + H2O → GDP + H+ + Phosphate in the cytosol. Nucleoside-triphosphatase (GTP) (EC 3.6.1.15, 3.6.1.5, 3.6.5.1, 3.6.5.2, 3.6.5.3, 3.6.5.4, 3.6.5.5, 3.6.5.6), encoded by DKZ23_01620 or b2918_missing or b4352_missing or DKZ23_01430 or b2727_missing or b2173_missing or DKZ23_06940.
- ADP + Reduced thioredoxin → DADP + H2O + Oxidized thioredoxin in the cytosol. Ribonucleoside-diphosphate reductase (ADP) (EC 1.17.4.1), encoded by (DKZ23_09270 and DKZ23_09275 and DKZ23_08650) or (DKZ23_09270 and DKZ23_09275 and DKZ23_03090) or (DKZ23_09270 and DKZ23_09275 and DKZ23_05540).
- ADP + Glutaredoxin (reduced) → DADP + Glutaredoxin (oxidized) + H2O in the cytosol. Ribonucleoside-diphosphate reductase (ADP) (glutaredoxin), encoded by (b0849_missing and DKZ23_09270 and DKZ23_09275) or (DKZ23_09270 and DKZ23_09275 and b1064_missing) or (DKZ23_09270 and DKZ23_09275 and b3610_missing) or (DKZ23_09270 and DKZ23_09275 and b1654_missing).
- GDP + Reduced thioredoxin → DGDP + H2O + Oxidized thioredoxin in the cytosol. Ribonucleoside-diphosphate reductase (GDP) (EC 1.17.4.1), encoded by DKZ23_09275 and DKZ23_09270.
- GDP + Glutaredoxin (reduced) → DGDP + Glutaredoxin (oxidized) + H2O in the cytosol. Ribonucleoside-diphosphate reductase (GDP) (glutaredoxin), encoded by (DKZ23_09270 and DKZ23_09275 and b1654_missing) or (b0849_missing and DKZ23_09270 and DKZ23_09275) or (DKZ23_09270 and DKZ23_09275 and b1064_missing) or (DKZ23_09270 and DKZ23_09275 and b3610_missing).
- Reduced thioredoxin + UDP → DUDP + H2O + Oxidized thioredoxin in the cytosol. Ribonucleoside-diphosphate reductase (UDP) (EC 1.17.4.1), encoded by (DKZ23_09270 and DKZ23_09275 and DKZ23_08650) or (DKZ23_09270 and DKZ23_09275 and DKZ23_03090) or (DKZ23_09270 and DKZ23_09275 and DKZ23_05540).
- Glutaredoxin (reduced) + UDP → DUDP + Glutaredoxin (oxidized) + H2O in the cytosol. Ribonucleoside-diphosphate reductase (UDP) (glutaredoxin), encoded by (DKZ23_09270 and DKZ23_09275 and b1654_missing) or (b0849_missing and DKZ23_09270 and DKZ23_09275) or (DKZ23_09270 and DKZ23_09275 and b3610_missing) or (DKZ23_09270 and DKZ23_09275 and b1064_missing).
- ATP + Reduced thioredoxin → DATP + H2O + Oxidized thioredoxin in the cytosol. Ribonucleoside triphosphate reductase  ATP (EC 1.17.4.2), encoded by ((LLMG_RS07755_missing or DKZ23_08050) or (DKZ23_08485 or DKZ23_08050)) or (DKZ23_08050 or DKZ23_01990 or DKZ23_08485).
- ATP + 2 Flavodoxin reduced + 2 H+ → DATP + 2 Flavodoxin semi oxidized + H2O in the cytosol. Ribonucleoside-triphosphate reductase (ATP) (flavodoxin), encoded by (b0684_missing and DKZ23_08050) or (DKZ23_08050 and b3924_missing and b0684_missing and DKZ23_08045) or (DKZ23_08050 and b3924_missing and b2895_missing and DKZ23_08045) or (b2895_missing and DKZ23_08050).
- GTP + Reduced thioredoxin → DGTP + H2O + Oxidized thioredoxin in the cytosol. Ribonucleoside triphosphate reductase  GTP (EC 1.17.4.2), encoded by ((LLMG_RS07755_missing or DKZ23_08050) or (DKZ23_08485 or DKZ23_08050)) or (DKZ23_08050 or DKZ23_01990 or DKZ23_08485).
- 2 Flavodoxin reduced + GTP + 2 H+ → DGTP + 2 Flavodoxin semi oxidized + H2O in the cytosol. Ribonucleoside-triphosphate reductase (GTP) (flavodoxin), encoded by (DKZ23_08050 and b3924_missing and b0684_missing and DKZ23_08045) or (DKZ23_08050 and b3924_missing and b2895_missing and DKZ23_08045) or (b2895_missing and DKZ23_08050) or (b0684_missing and DKZ23_08050).
- ATP + Thymidine → ADP + DTMP + H+ in the cytosol. Thymidine kinase (ATP:thymidine) (EC 2.7.1.145, 2.7.1.21), encoded by DKZ23_01140.
- H2O + Xanthosine → D-Ribose + Xanthine in the cytosol. Xanthosine hydrolase (EC 3.2.2.1), encoded by DKZ23_10165 or lp_2825_missing or DKZ23_01805.

Genes: DKZ23_02325, LLMG_RS01565_missing, DKZ23_00755, DKZ23_00360, LLMG_RS10755_missing, lp_1790_missing, lp_2762_missing, DKZ23_09050, DKZ23_04620, LAR_RS10150_missing, DKZ23_01465, DKZ23_04640, DKZ23_02565, DKZ23_07515, DKZ23_07730, DKZ23_01390, DKZ23_02295, DKZ23_06835, DKZ23_06840, DKZ23_01140, DKZ23_08850, DKZ23_01750, DKZ23_01745, LLMG_RS04195_missing, DKZ23_04145, DKZ23_07890, LLMG_RS05050_missing, b0238_missing, DKZ23_10165, lp_2825_missing, DKZ23_01805, b1008_missing, DKZ23_05910, DKZ23_06535, DKZ23_03645, LLMG_RS01240_missing, DKZ23_03005, b4374_missing, b2744_missing, DKZ23_09290, b3399_missing, b2361_missing, DKZ23_01430, b4394_missing, DKZ23_01620, b2918_missing, b4352_missing, b2727_missing, b2173_missing, DKZ23_06940, b2407_missing, DKZ23_09270, DKZ23_09275, DKZ23_08650, DKZ23_03090, DKZ23_05540, b0849_missing, b1064_missing, b3610_missing, b1654_missing, LLMG_RS07755_missing, DKZ23_08050, DKZ23_08485, DKZ23_01990, b0684_missing, b3924_missing, DKZ23_08045, b2895_missing, DKZ23_08070, DKZ23_00545, DKZ23_01115, DKZ23_00830